Path2Models BMID000000141730: Glycerophospholipid metabolism
Organism: Glaciecola nitratireducens (strain JCM 12485 / KCTC 12276 / FR1064)
30 reactions and 37 genes.
The model assigns no subsystems; reactions are grouped by the KEGG pathway of their KEGG reaction, so a group may be only a fragment of its pathway. Arrows are two-way because the pipeline did not curate directions.

1. CDP-diacylglycerol:L-serine 3-phosphatidyltransferase (MNXR58187_i), EC 2.7.8.8
   H(+) + CMP + 3-sn-phosphatidyl-L-serine ⇌ a CDP-diacylglycerol + L-serine  (intracellular)
   Genes: GNIT_1131 or MetaCyc_GJU2_1131_MONOMER

2. CTP:phosphatidate cytidyltransferase (MNXR5890_i), EC 2.7.7.41
   H(+) + diphosphate(3-) + a CDP-diacylglycerol ⇌ H(+) + a 1,2-diacylglycerol-3-phosphate + CTP(3-)  (intracellular)
   Genes: GNIT_2452 or MetaCyc_GJU2_2452_MONOMER

3. acyl-CoA:1-acyl-sn-glycerol-3-phosphate 2-O-acyltransferase (MNXR7806_i), EC 2.3.1.51
   a 1,2-diacylglycerol-3-phosphate + CoA ⇌ 1-acyl-sn-glycerol 3-phosphate + acyl-CoA  (intracellular)
   Genes: GNIT_0863 or MetaCyc_GJU2_863_MONOMER

4. acyl-CoA:sn-glycerol-3-phosphate 1-O-acyltransferase (MNXR6027_i), EC 2.3.1.15
   CoA + 1-acyl-sn-glycerol 3-phosphate ⇌ acyl-CoA + sn-glycerol 3-phosphate(2-)  (intracellular)
   Genes: GNIT_1728 or GNIT_2820 or GNIT_3573 or MetaCyc_GJU2_1728_MONOMER or MetaCyc_GJU2_2820_MONOMER or MetaCyc_GJU2_3573_MONOMER

5. sn-Glycero-3-phosphoethanolamine glycerophosphohydrolase (MNXR2803_i), EC 3.1.4.2, 3.1.4.46
   H2O + sn-glycero-3-phosphoethanolamine zwitterion ⇌ H(+) + ethanolamine + sn-glycerol 3-phosphate(2-)  (intracellular)
   Genes: GNIT_2265 or GNIT_2976

6. L-1-phosphatidylethanolamine:L-serine phosphatidyltransferase (MNXR57369_i), EC 2.7.8.29
   ethanolamine + 3-sn-phosphatidyl-L-serine ⇌ sn-glycero-3-phosphoethanolamine zwitterion + L-serine  (intracellular)
   Genes: GNIT_2974

7. Phosphatidylethanolamine 2-acylhydrolase (MNXR56216_i), EC 3.1.1.4
   H2O + sn-glycero-3-phosphoethanolamine zwitterion ⇌ H(+) + fatty acid anion + 1-acyl-sn-glycero-3-phosphoethanolamine  (intracellular)
   Genes: GNIT_1039

8. Phosphatidylcholine 1-acylhydrolase (MNXR56256_i), EC 3.1.1.32
   H(+) + 2-acylglycerophosphocholine + fatty acid anion ⇌ H(+) + a 1,2-diacyl-sn-glycero-3-phosphocholine + H2O  (intracellular)
   Genes: GNIT_1039 or MetaCyc_GJU2_1039_MONOMER

9. Phosphatidylcholine 2-acylhydrolase (MNXR59236_i), EC 3.1.1.4
   H(+) + fatty acid anion + 1-acylglycerophosphocholine ⇌ H(+) + a 1,2-diacyl-sn-glycero-3-phosphocholine + H2O  (intracellular)
   Genes: GNIT_1039

10. Phosphatidylserine 1-acylhydrolase (MNXR59587_i), EC 3.1.1.32
   H2O + 3-sn-phosphatidyl-L-serine ⇌ 2-acyl-sn-glycero-3-phosphoserine + fatty acid anion  (intracellular)
   Genes: GNIT_1039

11. Phosphatidylethanolamine 1-acylhydrolase (MNXR56235_i), EC 3.1.1.32
   H2O + sn-glycero-3-phosphoethanolamine zwitterion ⇌ H(+) + fatty acid anion + 2-acyl-sn-glycero-3-phosphoethanolamine  (intracellular)
   Genes: GNIT_1039 or MetaCyc_GJU2_1039_MONOMER

12. 1-Acyl-sn-glycero-3-phosphoethanolamine aldehydohydrolase (MNXR56242_i), EC 3.1.1.5
   H2O + 1-acyl-sn-glycero-3-phosphoethanolamine ⇌ H(+) + sn-glycero-3-phosphoethanolamine zwitterion + fatty acid anion  (intracellular)
   Genes: GNIT_0490

13. L-2-Lysophosphatidylethanolamine aldehydohydrolase (MNXR5602_i), EC 3.1.1.5
   H2O + 2-acyl-sn-glycero-3-phosphoethanolamine ⇌ sn-glycero-3-phosphoethanolamine zwitterion + fatty acid anion  (intracellular)
   Genes: GNIT_0490

14. R02744 (MNXR56382_i), EC 3.1.1.5
   H2O + 2-acylglycerophosphocholine ⇌ H(+) + L-alpha-glycerophosphocholine + fatty acid anion  (intracellular)
   Genes: GNIT_0490 or MetaCyc_GJU2_490_MONOMER or MetaCyc_GJU2_1409_MONOMER

15. 1-Acyl-sn-glycero-3-phosphocholine acylhydrolase (MNXR54747_i), EC 3.1.1.4, 3.1.1.5
   H2O + 1-acylglycerophosphocholine ⇌ L-alpha-glycerophosphocholine + fatty acid anion  (intracellular)
   Genes: GNIT_0490

16. sn-Glycero-3-phosphocholine glycerophosphohydrolase (MNXR2802_i), EC 3.1.4.2, 3.1.4.46
   H2O + L-alpha-glycerophosphocholine ⇌ H(+) + sn-glycerol 3-phosphate(2-) + choline  (intracellular)
   Genes: GNIT_2265 or GNIT_2976

17. sn-Glycerol-3-phosphate:NAD+ 2-oxidoreductase (MNXR2438_i), EC 1.1.1.261, 1.1.1.8, 1.1.1.94
   H(+) + NADH(2-) + glycerone phosphate ⇌ sn-glycerol 3-phosphate(2-) + NAD(+)  (intracellular)
   Genes: GNIT_0495

18. sn-Glycerol-3-phosphate:NADP+ 2-oxidoreductase (MNXR2439_i), EC 1.1.1.261, 1.1.1.94
   H(+) + NADPH + glycerone phosphate ⇌ NADP(+) + sn-glycerol 3-phosphate(2-)  (intracellular)
   Genes: GNIT_0495 or MetaCyc_GJU2_495_MONOMER

19. sn-Glycerol-3-phosphate:(acceptor) 2-oxidoreductase (MNXR55514_i), EC 1.1.5.3, 1.1.99.5
   H(+) + sn-glycerol 3-phosphate(2-) + FAD ⇌ H(+) + FADH2 + glycerone phosphate  (intracellular)
   Genes: GNIT_1360

20. sn-Glycerol-3-phosphate:oxygen 2-oxidoreductase (MNXR14674_i), EC 1.1.3.21
   dioxygen + sn-glycerol 3-phosphate(2-) ⇌ hydrogen peroxide + glycerone phosphate  (intracellular)
   Genes: MetaCyc_GJU2_1360_MONOMER

21. Phosphatidylglycerophosphate phosphohydrolase (MNXR56093_i), EC 3.1.3.27
   H2O + 3-(3-sn-phosphatidyl)-sn-glycerol 1-phosphate ⇌ sn-glycerol 3-phosphate(2-) + phosphate  (intracellular)
   Genes: GNIT_1110 or MetaCyc_GJU2_1110_MONOMER

22. CDP-diacylglycerol:sn-glycerol-3-phosphate 3-phosphatidyltransferase (MNXR1099_i), EC 2.7.8.5
   H(+) + CMP + 3-(3-sn-phosphatidyl)-sn-glycerol 1-phosphate ⇌ a CDP-diacylglycerol + sn-glycerol 3-phosphate(2-)  (intracellular)
   Genes: GNIT_1800 or MetaCyc_GJU2_1800_MONOMER

23. CDP-diacylglycerol:phosphatidylglycerol 3-phosphatidyltransferase (MNXR59314_i), EC 2.7.8.-, 2.7.8.5
   H(+) + CMP + a cardiolipin ⇌ a CDP-diacylglycerol + sn-glycerol 3-phosphate(2-)  (intracellular)
   Genes: GNIT_2655

24. R07390 (MNXR56282_i), EC 2.7.8.-
   alditol + a cardiolipin ⇌ 2 sn-glycerol 3-phosphate(2-)  (intracellular)
   Genes: GNIT_2655

25. CTP:sn-glycerol-3-phosphate cytidylyltransferase (MNXR2434_i), EC 2.7.7.39
   H(+) + diphosphate(3-) + CDP-glycerol(2-) ⇌ H(+) + CTP(3-) + sn-glycerol 3-phosphate(2-)  (intracellular)
   Genes: MetaCyc_GJU2_48_MONOMER or MetaCyc_GJU2_3118_MONOMER

26. CTP:1,2-diacyl-sn-glycerol 3-phosphotransferase (MNXR61271_i), EC 2.7.1.174
   H(+) + a 1,2-diacylglycerol-3-phosphate + CDP ⇌ 1,2-diacyl-sn-glycerol + CTP(3-)  (intracellular)
   Genes: GNIT_0915 or GNIT_2624

27. ATP:1,2-diacylglycerol 3-phosphotransferase (MNXR1417_i), EC 2.7.1.107
   H(+) + a 1,2-diacylglycerol-3-phosphate + ADP ⇌ ATP + 1,2-diacyl-sn-glycerol  (intracellular)
   Genes: GNIT_0915 or GNIT_2624 or MetaCyc_GJU2_915_MONOMER or MetaCyc_GJU2_2624_MONOMER

28. 1,2-diacyl-sn-glycerol 3-phosphate phosphohydrolase (MNXR4097_i), EC 3.1.3.4, 3.1.3.81
   1,2-diacyl-sn-glycerol + phosphate ⇌ a 1,2-diacylglycerol-3-phosphate + H2O  (intracellular)
   Genes: GNIT_0915 or GNIT_2624

29. CTP:choline-phosphate cytidylyltransferase (MNXR1143_i), EC 2.7.7.15
   H(+) + choline phosphate + CTP(3-) ⇌ H(+) + diphosphate(3-) + CDP-choline(1-)  (intracellular)
   Genes: MetaCyc_GJU2_2542_MONOMER

30. Phsophatidyl-L-serine carboxy-lyase (MNXR56304_i), EC 4.1.1.65
   H(+) + 3-sn-phosphatidyl-L-serine ⇌ CO(2) + sn-glycero-3-phosphoethanolamine zwitterion  (intracellular)
   Genes: GNIT_2974 or MetaCyc_GJU2_2974_MONOMER